One subsystem of Tepidimicrobiaceae_MAG_05_testmultiplegenomes (TheMEMOLab/SalmonMicrobialGenomeAtlas_SMGA), a genome-scale metabolic model of an organism or community that the file does not name: 16 reactions and 2 genes.
The model file names no subsystems; reactions are grouped by the subsystem or pathway that their identifiers have in BiGG, VMH, KEGG or MetaCyc, so a group may be only a fragment of its pathway.

1. CTP 3 deoxy D manno octulosonate cytidylyltransferase, EC 2.7.7.38
   CTP + 3-Deoxy-D-manno-2-octulosonate -> H+ + Diphosphate + CMP-3-deoxy-D-manno-octulosonate  (cytosol)
   Genes: unknown gene

2. CMP 3 deoxy D manno oct 2 ulosonate lipid IVA 3 deoxy D manno oct 2 ulosonate transferase, EC 2.4.99.12
   CMP-3-deoxy-D-manno-octulosonate + 2,3,2'3'-Tetrakis(beta-hydroxymyristoyl)-D-glucosaminyl-1,6-beta-D-glucosamine 1,4'-bisphosphate -> H+ + CMP + KDO-lipid IV(A)  (cytosol)
   Genes: unknown gene

3. CMP 3 deoxy D manno oct 2 ulosonate KDO lipid IVA 3 deoxy D manno oct 2 ulosonate transferase, EC 2.4.99.13
   CMP-3-deoxy-D-manno-octulosonate + KDO-lipid IV(A) -> H+ + CMP + KDO(2)-lipid IV(A)  (cytosol)
   Genes: unknown gene

4. R05146, EC 2.3.1.-, 2.3.1.241
   KDO(2)-lipid IV(A) + Dodecanoyl-ACP (n-C12:0ACP) -> ACP + KDO(2)-lipid IV(A) with laurate  (cytosol)
   Genes: unknown gene

5. R05075, EC 2.3.1.-
   Myristoyl-ACP (n-C14:0ACP) + KDO(2)-lipid IV(A) with laurate -> ACP + KDO(2)-lipid (A)  (cytosol)
   Genes: unknown gene

6. D glycero beta D manno heptose 7 phosphate aldose ketose isomerase, EC 5.3.1.28
   Sedoheptulose 7-phosphate -> D-Glycero-D-manno-heptose 7-phosphate  (cytosol)
   Genes: unknown gene

7. ATP D glycero beta D manno heptose 7 phosphate 1 phosphotransferase, EC 2.7.1.167
   ATP + D-Glycero-D-manno-heptose 7-phosphate -> H+ + ADP + D-Glycero-D-manno-heptose 1,7-bisphosphate  (cytosol)
   Genes: unknown gene

8. D glycero beta D manno heptose 1 7 bisphosphate 7 phosphohydrolase, EC 3.1.3.82
   H2O + D-Glycero-D-manno-heptose 1,7-bisphosphate -> Phosphate + D-Glycero-D-manno-heptose 1-phosphate  (cytosol)
   Genes: unknown gene

9. ATP D glycero beta D manno heptose 1 phosphate adenylyltransferase, EC 2.7.7.70
   ATP + D-Glycero-D-manno-heptose 1-phosphate -> Diphosphate + ADP-D-glycero-D-manno-heptose  (cytosol)
   Genes: unknown gene

10. ADP D glycero D manno heptose 6 epimerase, EC 5.1.3.20
   ADP-D-glycero-D-manno-heptose -> ADP-L-glycero-D-manno-heptose  (cytosol)
   Genes: unknown gene

11. 3 Hydroxytetradecanoly acyl carrier protein UDP N acetyl glucosamine 3 O 3 hydroxytetradecanoyltransferase, EC 2.3.1.129
   H+ + UDP-N-acetyl-D-glucosamine + (R)-3-Hydroxytetradecanoyl-[acyl-carrier protein] -> UDP-3-O-(3-hydroxytetradecanoyl)-N-acetylglucosamine + ACP  (cytosol)
   Genes: Tepidimicrobiaceae_MAG_05__testmultiplegenomes.RAST.CDS.1497 or Tepidimicrobiaceae_MAG_05__testmultiplegenomes.RAST.CDS.652

12. UDP 3 O 3R 3 hydroxymyristoyl N acetylglucosamine amidohydrolase, EC 3.5.1.108
   H2O + UDP-3-O-(3-hydroxytetradecanoyl)-N-acetylglucosamine -> Acetate + UDP-3-O-(3-hydroxytetradecanoyl)-D-glucosamine  (cytosol)
   Genes: unknown gene

13. 3R 3 hydroxymyristoyl acyl carrier protein UDP 3 O 3R 3 hydroxymyristoyl alpha D glucosamine N acetyltransferase, EC 2.3.1.191
   UDP-3-O-(3-hydroxytetradecanoyl)-D-glucosamine + (R)-3-Hydroxytetradecanoyl-[acyl-carrier protein] -> UDP-2,3-bis(3-hydroxytetradecanoyl)glucosamine + ACP  (cytosol)
   Genes: unknown gene

14. UDP 2 3 bis3R 3 hydroxymyristoyl alpha D glucosamine 2 3 bis3R 3 hydroxymyristoyl beta D glucosaminyl 1 phosphate phosphohydrolase, EC 3.6.1.54
   H2O + UDP-2,3-bis(3-hydroxytetradecanoyl)glucosamine -> 2 H+ + UMP + 2,3-Bis(3-hydroxytetradecanoyl)-beta-D-glucosaminyl 1-phosphate  (cytosol)
   Genes: unknown gene

15. UDP 2 3 bis3 hydroxytetradecanoylglucosamine 2 3 bis 3 hydroxytetradecanoyl alpha D glucosaminyl 1 phosphate 2 3 bis3 hydroxytetradecanoyl glucosaminyltransferase, EC 2.4.1.182
   UDP-2,3-bis(3-hydroxytetradecanoyl)glucosamine + 2,3-Bis(3-hydroxytetradecanoyl)-beta-D-glucosaminyl 1-phosphate -> UDP + Lipid A Disaccharide  (cytosol)
   Genes: unknown gene

16. ATP 2 3 2 3 tetrakis3 hydroxytetradecanoyl D glucosaminyl beta D 1 6 glucosaminyl alpha phosphate 4 O phosphotransferase, EC 2.7.1.130
   ATP + Lipid A Disaccharide -> H+ + ADP + 2,3,2'3'-Tetrakis(beta-hydroxymyristoyl)-D-glucosaminyl-1,6-beta-D-glucosamine 1,4'-bisphosphate  (cytosol)
   Genes: unknown gene

Genes: Tepidimicrobiaceae_MAG_05__testmultiplegenomes.RAST.CDS.1497, Tepidimicrobiaceae_MAG_05__testmultiplegenomes.RAST.CDS.652

Subsystem: Lipopolysaccharide biosynthesis